# De Novo Triacylglycerol Biosynthesis TG(20:0/14:1(9Z)/14:1(9Z)) (PW135185)

Organism: Mus musculus
Category: Metabolic
Propagated by homology from PW019899

## Description
A triglyceride (TG, triacylglycerol, TAG, or triacylglyceride) is an ester derived from glycerol and three fatty acids. Triglycerides are the main constituents of body fat in humans and other animals, as well as vegetable fat. They are also present in the blood to enable the bidirectional transference of adipose fat and blood glucose from the liver, and are a major component of human skin oils. (Wikipedia) De novo biosynthesis of triglycerides is also known as the phosphatidic acid pathway, and it is mainly associated with the liver and adipose tissue. All membrane-localized enzymes are coloured dark green in the image. First, dihydroxyacetone phosphate (or glycerone phosphate) from glycolysis is used by the cytosolic enzyme glycerol-3-phosphate dehydrogenase [NAD(+)] to synthesize sn-glycerol 3-phosphate. Second, the mitochondrial outer membrane enzyme glycerol-3-phosphate acyltransferase esterifies an acyl-group to the sn-1 position of sn-glycerol 3-phosphate to form 1-acyl-sn-glycerol 3-phosphate (lysophosphatidic acid or LPA). The next three steps are localized to the endoplasmic reticulum membrane. The enzyme 1-acyl-sn-glycerol-3-phosphate acyltransferase converts LPA into phosphatidic acid (1,2-diacyl-sn-glycerol 3-phosphate) by esterifying an acyl-group to the sn-2 position of the glycerol backbone. Next, magnesium-dependent phosphatidate phosphatase catalyzes the conversion of phosphatidic acid into diacylglycerol. Last, the enzyme diacylglycerol O-acyltransferase synthesizes triacylglycerol from diacylglycerol and a fatty acyl-CoA.

## Reactions among these elements
1. Dihydroxyacetone phosphate + NADH => Glycerol 3-phosphate + NAD; catalysed by Glycerol-3-phosphate dehydrogenase [NAD(+)], cytoplasmic (Gpd1)
2. Eicosanoyl-CoA + Glycerol 3-phosphate => Coenzyme A + LysoPA(20:0/0:0); catalysed by Glycerol-3-phosphate acyltransferase (Gpam)
3. LysoPA(20:0/0:0) + Myristoleoyl-CoA => Coenzyme A + PA(20:0/14:1(9Z)); catalysed by 1-Acyl-sn-glycerol-3-phosphate acyltransferase
4. PA(20:0/14:1(9Z)) + Water => DG(20:0/14:1(9Z)/0:0) + Phosphate; catalysed by Phosphatidate phosphatase
5. DG(20:0/14:1(9Z)/0:0) + Myristoleoyl-CoA => TG(20:0/14:1(9Z)/14:1(9Z)) + Coenzyme A; catalysed by Diacylglycerol O-acyltransferase

## Proteins
Glycerol-3-phosphate dehydrogenase [NAD(+)], cytoplasmic (Gpd1, P13707)

## Metabolites
Coenzyme A; DG(20:0/14:1(9Z)/0:0); Dihydroxyacetone phosphate; Eicosanoyl-CoA; Glycerol 3-phosphate; Hydrogen Ion; LysoPA(20:0/0:0); Myristoleoyl-CoA; NAD; NADH; PA(20:0/14:1(9Z)); Phosphate; TG(20:0/14:1(9Z)/14:1(9Z)); Water